Path2Models BMID000000140263: Atrazine degradation
Organism: Bacillus cereus NC7401
1 reaction.
The model assigns no subsystems; reactions are grouped by the KEGG pathway of their KEGG reaction, so a group may be only a fragment of its pathway. Arrows are two-way because the pipeline did not curate directions.

1. urea-1-carboxylate amidohydrolase (MNXR681_i), EC 3.5.1.54
   3 H(+) + urea-1-carboxylate + H2O <-> 2 CO(2) + 2 NH4(+)  (intracellular)